DF (cumbof/muODE): peptidoglycan maturation (meso-diaminopimelate containing)
Organism: an organism or community that the file does not name
5 reactions and 5 genes.

1. murein D,D-carboxypeptidase (murein5p5p) (periplasm), EC 3.4.16.4
   H2O + two linked disacharide pentapeptide murein units (uncrosslinked, middle of chain) <-> D-Alanine + two linked disacharide pentapeptide and tetrapeptide murein units (uncrosslinked, middle of chain)  (cytosol)
   Genes: CP102279_1_1049 or CP102279_1_1165 or CP102279_1_1166 or CP102279_1_1592 or CP102279_1_1808

2. murein D,D-carboxypeptidase (murein5px4p) (periplasm), EC 3.4.16.4
   D-Alanine + two disacharide linked murein units, tetrapeptide corsslinked tetrapeptide (A2pm->D-ala) (middle of chain) -> H2O + two disacharide linked murein units, pentapeptide crosslinked tetrapeptide (A2pm->D-ala) (middle of chain)  (cytosol)
   Genes: CP102279_1_1049 or CP102279_1_1165 or CP102279_1_1166 or CP102279_1_1592 or CP102279_1_1808

3. murein D,D-carboxypeptidase (murein5px4px4p) (periplasm), EC 3.4.16.4
   D-Alanine + three disacharide linked murein units (tetrapeptide crosslinked tetrapeptide (A2pm->D-ala) & tetrapeptide corsslinked tetrapeptide (A2pm->D-ala)) (middle of chain) -> H2O + three disacharide linked murein units (pentapeptide crosslinked tetrapeptide (A2pm->D-ala) tetrapeptide corsslinked tetrapeptide (A2pm->D-ala)) (middle of chain)  (cytosol)
   Genes: CP102279_1_1049 or CP102279_1_1165 or CP102279_1_1166 or CP102279_1_1592 or CP102279_1_1808

4. murein D,D-carboxypeptidase (murein5p4p) (periplasm), EC 3.4.16.4
   H2O + two linked disacharide pentapeptide and tetrapeptide murein units (uncrosslinked, middle of chain) <-> D-Alanine + two linked disacharide tetrapeptide murein units (uncrosslinked, middle of chain)  (cytosol)
   Genes: CP102279_1_1049 or CP102279_1_1165 or CP102279_1_1166 or CP102279_1_1592 or CP102279_1_1808

5. murein D,D-carboxypeptidase (murein5p3p) (periplasm), EC 3.4.16.4
   H2O + two linked disacharide pentapeptide and tripeptide murein units (uncrosslinked, middle of chain) <-> D-Alanine + two linked disacharide tetrapeptide and tripeptide murein units (uncrosslinked, middle of chain)  (cytosol)
   Genes: CP102279_1_1049 or CP102279_1_1165 or CP102279_1_1166 or CP102279_1_1592 or CP102279_1_1808